Path2Models BMID000000141377: Dioxin degradation
Organism: Streptococcus suis (strain 98HAH33)
2 reactions and 3 genes.
The model assigns no subsystems; reactions are grouped by the KEGG pathway of their KEGG reaction, so a group may be only a fragment of its pathway. Arrows are two-way because the pipeline did not curate directions.

- H(+) + NADH(2-) + acetyl-CoA(4-) <=> CoA + acetaldehyde + NAD(+) in the intracellular. acetaldehyde:NAD+ oxidoreductase (CoA-acetylating) (EC 1.2.1.10), encoded by SSU98_0275 or MetaCyc_GI2E_307_MONOMER.
- (3E)-2-oxohex-3-enedioate <=> (3E)-2-oxohex-3-enedioate in the intracellular. R03966 (EC 5.3.2.-, 5.3.2.6), encoded by SSU98_0842.

Genes: SSU98_0842, SSU98_0275, MetaCyc_GI2E_307_MONOMER